Pathway: Ribosome - Burkholderia sp. THE68
KEGG pathway burt03010
Organism: Burkholderia sp. THE68 (Prokaryotes > Bacteria > Betaproteobacteria > Burkholderia)
Derived from the reference map by orthology, which does not show that the pathway is active here.
Only part of this genome's gene assignments is listed here.
Class: Genetic Information Processing > Translation

Genes
  rplA (BTHE68_23470): large subunit ribosomal protein L1 [K02863]
  rplJ (BTHE68_23460): large subunit ribosomal protein L10 [K02864]
  rplK (BTHE68_23480): large subunit ribosomal protein L11 [K02867]
  rplN (BTHE68_23260): large subunit ribosomal protein L14 [K02874]
  rplO (BTHE68_23170): large subunit ribosomal protein L15 [K02876]
  rplP (BTHE68_23290): large subunit ribosomal protein L16 [K02878]
  rplQ (BTHE68_23100): large subunit ribosomal protein L17 [K02879]
  rplR (BTHE68_23200): large subunit ribosomal protein L18 [K02881]
  rplB (BTHE68_23330): large subunit ribosomal protein L2 [K02886]
  rplT (BTHE68_10020): large subunit ribosomal protein L20 [K02887]
  rplU (BTHE68_21580): large subunit ribosomal protein L21 [K02888]
  rplV (BTHE68_23310): large subunit ribosomal protein L22 [K02890]
  rplW (BTHE68_23340): large subunit ribosomal protein L23 [K02892]
  rplX (BTHE68_23250): large subunit ribosomal protein L24 [K02895]
  rplY (BTHE68_02290): large subunit ribosomal protein L25 [K02897]
  rpmA (BTHE68_21570): large subunit ribosomal protein L27 [K02899]
  rpmB (BTHE68_05550): large subunit ribosomal protein L28 [K02902]
  rpmC (BTHE68_23280): large subunit ribosomal protein L29 [K02904]
  rplC (BTHE68_23360): large subunit ribosomal protein L3 [K02906]
  rpmD (BTHE68_23180): large subunit ribosomal protein L30 [K02907]
  rpmE2 (BTHE68_14520): large subunit ribosomal protein L31 [K02909]
  rpmF (BTHE68_17900): large subunit ribosomal protein L32 [K02911]
  rpmG (BTHE68_05540): large subunit ribosomal protein L33 [K02913]
  rpmH (BTHE68_26400): large subunit ribosomal protein L34 [K02914]
  rpmI (BTHE68_10010): large subunit ribosomal protein L35 [K02916]
  rplE (BTHE68_23240): large subunit ribosomal protein L5 [K02931]
  rplI (BTHE68_11770): large subunit ribosomal protein L9 [K02939]
  rpsA (BTHE68_18680): small subunit ribosomal protein S1 [K02945]
  rpsK (BTHE68_23130): small subunit ribosomal protein S11 [K02948]
  rpsL (BTHE68_23410): small subunit ribosomal protein S12 [K02950]
  rpsM (BTHE68_23140): small subunit ribosomal protein S13 [K02952]
  rpsN (BTHE68_23230): small subunit ribosomal protein S14 [K02954]
  rpsO (BTHE68_15810): small subunit ribosomal protein S15 [K02956]
  rpsP (BTHE68_18470): small subunit ribosomal protein S16 [K02959]
  rpsQ (BTHE68_23270): small subunit ribosomal protein S17 [K02961]
  rpsR (BTHE68_11760): small subunit ribosomal protein S18 [K02963]
  rpsS (BTHE68_23320): small subunit ribosomal protein S19 [K02965]
  rpsB (BTHE68_10630): small subunit ribosomal protein S2 [K02967]
  rpsT (BTHE68_20190): 30S ribosomal protein S20 [K02968]
  rpsU1 (BTHE68_01080): small subunit ribosomal protein S21 [K02970]
  rpsU2 (BTHE68_09550): small subunit ribosomal protein S21 [K02970]
  rpsC (BTHE68_23300): small subunit ribosomal protein S3 [K02982]
  rpsD (BTHE68_23120): small subunit ribosomal protein S4 [K02986]
  rpsE (BTHE68_23190): small subunit ribosomal protein S5 [K02988]
  rpsF (BTHE68_11740): small subunit ribosomal protein S6 [K02990]
  rpsG (BTHE68_23400): small subunit ribosomal protein S7 [K02992]
  rpsH (BTHE68_23220): small subunit ribosomal protein S8 [K02994]
  rpsI (BTHE68_03130): small subunit ribosomal protein S9 [K02996]
